One subsystem of bin5.mdl (vicru93/Community-scale-metabolic-modelling-in-AD), a genome-scale metabolic model of an organism or community that the file does not name: 4 reactions and 8 genes.
The model file names no subsystems; reactions are grouped by the subsystem or pathway that their identifiers have in BiGG, VMH, KEGG or MetaCyc, so a group may be only a fragment of its pathway.

1. D-Glucitol:NAD+ 2-oxidoreductase, EC 1.1.1.15, 1.1.1.14
   NAD + Sorbitol <-> NADH + H+ + D-Fructose  (cytosol)
   Genes: bin5_SPAdes_re-assembly_contigs.fa_assembly.RAST.CDS.805 and bin5_SPAdes_re-assembly_contigs.fa_assembly.RAST.CDS.1644_mRNA and bin5_SPAdes_re-assembly_contigs.fa_assembly.RAST.CDS.805_mRNA and bin5_SPAdes_re-assembly_contigs.fa_assembly.RAST.CDS.1644

2. D-Mannose 6-phosphate 1,6-phosphomutase, EC 5.4.2.8
   D-mannose-6-phosphate <-> D-Mannose1-phosphate  (cytosol)
   Genes: bin5_SPAdes_re-assembly_contigs.fa_assembly.RAST.CDS.723_mRNA and bin5_SPAdes_re-assembly_contigs.fa_assembly.RAST.CDS.723

3. GTP:alpha-D-mannose-1-phosphate guanylyltransferase, EC 2.7.7.13
   GTP + D-Mannose1-phosphate -> PPi + GDP-mannose  (cytosol)
   Genes: bin5_SPAdes_re-assembly_contigs.fa_assembly.RAST.CDS.1656 and bin5_SPAdes_re-assembly_contigs.fa_assembly.RAST.CDS.1656_mRNA

4. GDP:D-mannose-1-phosphate guanylyltransferase, EC 2.7.7.22
   GDP + D-Mannose1-phosphate -> Phosphate + GDP-mannose  (cytosol)
   Genes: bin5_SPAdes_re-assembly_contigs.fa_assembly.RAST.CDS.1656 and bin5_SPAdes_re-assembly_contigs.fa_assembly.RAST.CDS.1656_mRNA

Subsystem: Fructose and mannose metabolism